MetaCyc:nitrogen remobilization from senescing leaves in an organism or community that the file does not name
Subsystem of Model Exported from COBRA Toolbox (emilpaulitz/PCM), a genome-scale metabolic model of an organism or community that the file does not name. It holds 3 reactions and 4 genes.

reaction | equation | compartment | EC | gene rule | PMID
L-glutamate:ferredoxin oxidoreductase (transaminating) | alpha-Ketoglutarate, 2-Oxoglutarate + Glutamine + 2 H+, proton + 2 Reduced ferredoxin → 2 Glutamate + 2 Oxidized ferredoxin | chloroplast | 1.4.7.1 | ATSah_0_2G41360 or ATSah_0_5G13010 or ATSah_0_5G51810 | -
acetyl-CoA:oxaloacetate C-acetyltransferase (thioester-hydrolysing) | H2O, water + [FA0705] CoA 2:0 [Acetyl coenzyme A] + Oxaloacetate → CoA + H+, proton + Citrate | chloroplast | 2.3.3.1, 2.3.3.3, 2.3.3.5, 2.3.3.16 | - | -
citrate hydro-lyase (cis-aconitate-forming) | Citrate ⇌ H2O, water + cis-Aconitate | chloroplast | 4.2.1.3 | ATSah_0_2G15100 | -

Genes: ATSah_0_2G41360, ATSah_0_5G13010, ATSah_0_5G51810, ATSah_0_2G15100